A KEGG organism pathway
Organism: Staphylococcus aureus subsp. aureus COL (MRSA) (Prokaryotes > Bacteria > Bacilli > Staphylococcus) (part 2 of 2)
Genes are placed on KEGG's reference pathway by orthology. The organism may not use every step.

[Further reactions]
* trans,trans-Farnesyl diphosphate <=> all-trans-Heptaprenyl diphosphate. trans,trans-Farnesyl diphosphate + 4 Isopentenyl diphosphate <=> all-trans-Heptaprenyl diphosphate + 4 Diphosphate (R09247, EC 2.5.1.30). Catalysed by heptaprenyl diphosphate synthase component 1: SACOL1512; heptaprenyl diphosphate synthase component 2: SACOL1510.
* Acyl-carrier protein + Malonyl-CoA <=> Malonyl-[acyl-carrier protein]. Malonyl-CoA + Acyl-carrier protein <=> CoA + Malonyl-[acyl-carrier protein] (R01626, EC 2.3.1.39). Catalysed by [acyl-carrier-protein] S-malonyltransferase: fabD (SACOL1244).
* Acetyl-CoA <=> Malonyl-CoA. ATP + Acetyl-CoA + HCO3- <=> ADP + Orthophosphate + Malonyl-CoA (R00742, EC 6.4.1.2). Catalysed by acetyl-CoA carboxylase, biotin carboxylase subunit: accC (SACOL1571), SACOL1661; acetyl-CoA carboxylase carboxyl transferase subunit alpha: accA (SACOL1747); acetyl-CoA carboxylase carboxyl transferase subunit beta: accD (SACOL1748); acetyl-CoA carboxylase biotin carboxyl carrier protein: accB (SACOL1572), SACOL1662.
* Acetaldehyde <=> Acetate. Acetaldehyde + NAD+ + H2O <=> Acetate + NADH + H+ (R00710, EC 1.2.1.3). Catalysed by aldehyde dehydrogenase (NAD+): aldA1 (SACOL0154), SACOL2114.
* Acetate <=> Acetyl-CoA. ATP + Acetate + CoA <=> AMP + Diphosphate + Acetyl-CoA (R00235, EC 6.2.1.1). Catalysed by acetyl-CoA synthetase: acs (SACOL1783), SACOL2624.
* Propanoyl-CoA + Acetyl-CoA <=> 2-Methylacetoacetyl-CoA. Propanoyl-CoA + Acetyl-CoA <=> CoA + 2-Methylacetoacetyl-CoA (R00927, EC 2.3.1.16). Catalysed by acetyl-CoA acyltransferase: SACOL0211.
* Malonyl-CoA <=> Dodecanoyl-[acyl-carrier protein]. Malonyl-CoA + Acetyl-CoA <=> Dodecanoyl-[acyl-carrier protein] (R11671). Catalysed by 3-oxoacyl-[acyl-carrier protein] reductase: fabG1 (SACOL1245), SACOL1299; enoyl-[acyl-carrier protein] reductase I: fabI (SACOL1016); [acyl-carrier-protein] S-malonyltransferase: fabD.
* Oxaloacetate <=> Phosphoenolpyruvate. ATP + Oxaloacetate <=> ADP + Phosphoenolpyruvate + CO2 (R00341, EC 4.1.1.49). Catalysed by phosphoenolpyruvate carboxykinase (ATP): pckA (SACOL1838).
* Phosphoenolpyruvate + Glycerone <=> Pyruvate + Glycerone phosphate (R01012, EC 2.7.1.121). Catalysed by phosphoenolpyruvate---glycerone phosphotransferase subunit DhaK: SACOL0707.
* sn-Glycerol 1-phosphate <=> Heptaprenylglyceryl phosphate. sn-Glycerol 1-phosphate + all-trans-Heptaprenyl diphosphate <=> Heptaprenylglyceryl phosphate + Diphosphate (R12699, EC 2.5.1.-). Catalysed by heptaprenylglyceryl phosphate synthase: SACOL1967.
* Heptaprenylglycerol <=> Diacetylheptaprenylglycerol. Heptaprenylglycerol + 2 Acetyl-CoA <=> Diacetylheptaprenylglycerol + 2 CoA (R12701, EC 2.3.1.-). Catalysed by heptaprenylglycerol acetyltransferase: SACOL0827.
* Pyruvate <=> Phosphoenolpyruvate. ATP + Pyruvate <=> ADP + Phosphoenolpyruvate (R00200, EC 2.7.1.40). Catalysed by pyruvate kinase: pyk (SACOL1745).
* Pyruvate <=> Acetyl-CoA. Pyruvate + CoA + NAD+ <=> Acetyl-CoA + CO2 + NADH + H+ (R00209, EC 1.2.1.104). Catalysed by pyruvate dehydrogenase E1 component subunit alpha: pdhA (SACOL1102); pyruvate dehydrogenase E1 component subunit beta: pdhB (SACOL1103); dihydrolipoyl dehydrogenase: pdhD, lpdA; pyruvate dehydrogenase E2 component (dihydrolipoyllysine-residue acetyltransferase): pdhC (SACOL1104).
* Pyruvate <=> Acetyl-CoA. 2 Reduced ferredoxin + Acetyl-CoA + CO2 + 2 H+ <=> 2 Oxidized ferredoxin + Pyruvate + CoA (R01196, EC 1.2.7.11). Catalysed by 2-oxoglutarate/2-oxoacid ferredoxin oxidoreductase subunit alpha: SACOL1308; 2-oxoglutarate/2-oxoacid ferredoxin oxidoreductase subunit beta: SACOL1309.
* L-Tyrosine <=> 3-(4-Hydroxyphenyl)pyruvate. L-Tyrosine + 2-Oxoglutarate <=> 3-(4-Hydroxyphenyl)pyruvate + L-Glutamate (R00734, EC 2.6.1.9). Catalysed by histidinol-phosphate aminotransferase: hisC, SACOL2701.
* Dimethylallyl diphosphate <=> tRNA containing 6-isopentenyladenosine. Dimethylallyl diphosphate + tRNA adenine <=> Diphosphate + tRNA containing 6-isopentenyladenosine (R01122, EC 2.5.1.75). Catalysed by tRNA dimethylallyltransferase: miaA (SACOL1323).
* (S)-2-Acetolactate <=> (R)-Acetoin. (S)-2-Acetolactate <=> (R)-Acetoin + CO2 (R02948, EC 4.1.1.5). Catalysed by acetolactate decarboxylase: budA1 (SACOL2198), budA2 (SACOL2617).
* Diacetyl <=> (S)-Acetoin. Diacetyl + NADH + H+ <=> (S)-Acetoin + NAD+ (R09078, EC 1.1.1.304). Catalysed by meso-butanediol dehydrogenase / (S,S)-butanediol dehydrogenase / diacetyl reductase: SACOL0111.
* 2-Oxoglutarate <=> Succinyl-CoA. 2 Reduced ferredoxin + Succinyl-CoA + CO2 + 2 H+ <=> 2 Oxidized ferredoxin + 2-Oxoglutarate + CoA (R01197, EC 1.2.7.11, 1.2.7.3). Catalysed by 2-oxoglutarate/2-oxoacid ferredoxin oxidoreductase subunit alpha: SACOL1308; 2-oxoglutarate/2-oxoacid ferredoxin oxidoreductase subunit beta: SACOL1309.
* 2-Oxoglutarate <=> Succinyl-CoA. 2-Oxoglutarate + CoA + NAD+ <=> Succinyl-CoA + CO2 + NADH + H+ (R08549, EC 1.2.1.105). Catalysed by 2-oxoglutarate dehydrogenase E1 component: sucA (SACOL1449); dihydrolipoyl dehydrogenase: pdhD, lpdA; 2-oxoglutarate dehydrogenase E2 component (dihydrolipoamide succinyltransferase): sucB (SACOL1448).
* L-Glutamate <=> 2-Oxoglutarate. 2 L-Glutamate + NADP+ <=> L-Glutamine + 2-Oxoglutarate + NADPH + H+ (R00114, EC 1.4.1.13). Catalysed by glutamate synthase (NADPH) large chain: gltB (SACOL0514); glutamate synthase (NADPH) small chain: gltD (SACOL0515).
* L-Glutamate <=> N-Acetyl-L-glutamate. Acetyl-CoA + L-Glutamate <=> CoA + N-Acetyl-L-glutamate (R00259, EC 2.3.1.1). Catalysed by glutamate N-acetyltransferase / amino-acid N-acetyltransferase: argJ (SACOL0168).
* N-Acetyl-L-glutamate <=> N-Acetyl-L-glutamate 5-phosphate. ATP + N-Acetyl-L-glutamate <=> ADP + N-Acetyl-L-glutamate 5-phosphate (R02649, EC 2.7.2.8). Catalysed by acetylglutamate kinase: argB (SACOL0167).
* Uroporphyrinogen I <=> Coproporphyrinogen I. Uroporphyrinogen I <=> Coproporphyrinogen I + 4 CO2 (R04972, EC 4.1.1.37). Catalysed by uroporphyrinogen decarboxylase: hemE.
* Coproporphyrinogen III <=> Coproporphyrin III. Coproporphyrinogen III + 3 Oxygen <=> Coproporphyrin III + 3 Hydrogen peroxide (R04178, EC 1.3.3.15). Catalysed by protoporphyrinogen/coproporphyrinogen III oxidase: hemG.
* Heme <=> Heme O. Heme + H2O + trans,trans-Farnesyl diphosphate <=> Heme O + Diphosphate (R07411, EC 2.5.1.141). Catalysed by heme o synthase: ctaB (SACOL1125).
* Heme O <=> Heme A. Heme O + H2O + 2 Acceptor <=> Heme A + 2 Reduced acceptor (R07412, EC 1.17.99.9). Catalysed by heme a synthase: ctaA (SACOL1124).
* Heme <=> 5-Oxo-delta-bilirubin. Heme + 5 Reduced acceptor + 4 Oxygen <=> 5-Oxo-delta-bilirubin + Fe2+ + Formaldehyde + 5 Acceptor + 4 H2O (R10468, EC 1.14.99.48). Catalysed by heme oxygenase (staphylobilin-producing): SACOL0152, SACOL1146.
* 3-Phospho-D-glycerate <=> 3-Phospho-D-glyceroyl phosphate. ATP + 3-Phospho-D-glycerate <=> ADP + 3-Phospho-D-glyceroyl phosphate (R01512, EC 2.7.2.3). Catalysed by phosphoglycerate kinase: pgk (SACOL0839).
* 3-Phospho-D-glycerate <=> 3-Phosphonooxypyruvate. 3-Phospho-D-glycerate + NAD+ <=> 3-Phosphonooxypyruvate + NADH + H+ (R01513, EC 1.1.1.95). Catalysed by D-3-phosphoglycerate dehydrogenase / 2-oxoglutarate reductase: serA (SACOL1773).
* L-Serine <=> Pyruvate. L-Serine <=> Pyruvate + Ammonia (R00220, EC 4.3.1.17, 4.3.1.19). Catalysed by L-serine dehydratase: sdaAA (SACOL2544), sdaAB (SACOL2545); threonine dehydratase: ilvA1 (SACOL1477), ilvA2 (SACOL2050).
* L-Cystathionine <=> L-Cysteine. L-Cystathionine + H2O <=> L-Cysteine + Ammonia + 2-Oxobutanoate (R01001, EC 4.4.1.1). Catalysed by cystathionine gamma-lyase / homocysteine desulfhydrase: SACOL0503.
* L-Cystathionine <=> L-Homocysteine. L-Cystathionine + H2O <=> L-Homocysteine + Ammonia + Pyruvate (R01286, EC 4.4.1.13). Catalysed by cysteine-S-conjugate beta-lyase: SACOL0430.
* L-Homocysteine <=> L-Methionine. 5-Methyltetrahydrofolate + L-Homocysteine <=> Tetrahydrofolate + L-Methionine (R00946, EC 2.1.1.13). Catalysed by methionine synthase / methylenetetrahydrofolate reductase (NADH): SACOL0429.
* 2-(2'-Methylthio)ethylmalic acid <=> 3-(2'-Methylthio)ethylmalic acid (R08620, EC 4.2.1.170). Catalysed by 3-isopropylmalate/(R)-2-methylmalate dehydratase large subunit: leuC.
* 2-Oxo-5-methylthiopentanoic acid <=> Homomethionine. 2-Oxo-5-methylthiopentanoic acid + L-Amino acid <=> Homomethionine + 2-Oxo acid (R08622, EC 2.6.1.-). Catalysed by branched-chain amino acid aminotransferase: ilvE.
* L-Homocysteine <=> L-Methionine. 5-Methyltetrahydropteroyltri-L-glutamate + L-Homocysteine <=> Tetrahydropteroyltri-L-glutamate + L-Methionine (R04405, EC 2.1.1.14). Catalysed by 5-methyltetrahydropteroyltriglutamate--homocysteine methyltransferase: metE (SACOL0428).
* D-Glycerate <=> 2-Phospho-D-glycerate. D-Glycerate + ATP <=> 2-Phospho-D-glycerate + ADP (R08572, EC 2.7.1.165). Catalysed by glycerate 2-kinase: SACOL0805, SACOL2435.
* 2-Phospho-D-glycerate <=> Phosphoenolpyruvate. 2-Phospho-D-glycerate <=> Phosphoenolpyruvate + H2O (R00658, EC 4.2.1.11). Catalysed by enolase 1/2/3: eno (SACOL0842).
* 2-Phospho-D-glycerate <=> 3-Phospho-D-glycerate (R01518, EC 5.4.2.11, 5.4.2.12). Catalysed by 2,3-bisphosphoglycerate-dependent phosphoglycerate mutase: SACOL0447, gpm (SACOL2415); 2,3-bisphosphoglycerate-independent phosphoglycerate mutase: pgm (SACOL0841).
* Ammonia <=> Carbamoyl phosphate. ATP + Ammonia + HCO3- <=> ADP + Carbamoyl phosphate + H2O (R00150, EC 2.7.2.2). Catalysed by carbamate kinase: arcC1 (SACOL1182), arcC2 (SACOL2654).
* Ammonia <=> L-Glutamine. L-Glutamine + H2O <=> L-Glutamate + Ammonia (R00256, EC 3.5.1.2, 6.3.5.5). Catalysed by carbamoyl-phosphate synthase large subunit: carB; carbamoyl-phosphate synthase small subunit: carA; phosphoribosylformylglycinamidine synthase subunit PurQ / glutaminase: purQ (SACOL1077).
* L-Proline <=> (S)-1-Pyrroline-5-carboxylate. L-Proline + NAD+ <=> (S)-1-Pyrroline-5-carboxylate + NADH + H+ (R01248, EC 1.5.1.2). Catalysed by pyrroline-5-carboxylate reductase: proC (SACOL1546).
* L-Proline <=> (S)-1-Pyrroline-5-carboxylate. L-Proline + NADP+ <=> (S)-1-Pyrroline-5-carboxylate + NADPH + H+ (R01251, EC 1.5.1.2). Catalysed by pyrroline-5-carboxylate reductase: proC.
* L-Proline <=> (S)-1-Pyrroline-5-carboxylate. L-Proline + Quinone <=> (S)-1-Pyrroline-5-carboxylate + Hydroquinone (R01253, EC 1.5.5.2). Catalysed by proline dehydrogenase: putA (SACOL1816).
* ATP + Glycerol <=> ADP + sn-Glycerol 3-phosphate (R00847, EC 2.7.1.30). Catalysed by glycerol kinase: glpK (SACOL1320).
* Links D-Glyceraldehyde and D-Glycerate. D-Glyceraldehyde + NAD+ + H2O <=> D-Glycerate + NADH + H+ (R01752, EC 1.2.1.3). Catalysed by aldehyde dehydrogenase (NAD+): aldA1, SACOL2114.
* Links Triacylglycerol and 1,2-Diacyl-sn-glycerol. Triacylglycerol + H2O <=> 1,2-Diacyl-sn-glycerol + Fatty acid (R02250, EC 3.1.1.3). Catalysed by triacylglycerol lipase: SACOL0317, geh (SACOL2694).
* Phosphatidate <=> CDP-diacylglycerol. CTP + Phosphatidate <=> Diphosphate + CDP-diacylglycerol (R01799, EC 2.7.7.41). Catalysed by phosphatidate cytidylyltransferase: cdsA (SACOL1280).
* Phosphatidate <=> 1-Acyl-sn-glycerol 3-phosphate. Phosphatidate + CoA <=> 1-Acyl-sn-glycerol 3-phosphate + Acyl-CoA (R02241, EC 2.3.1.51). Catalysed by 1-acyl-sn-glycerol-3-phosphate acyltransferase: SACOL1776.
* Phosphatidylcholine <=> 1,2-Diacyl-sn-glycerol. Phosphatidylcholine + H2O <=> 1,2-Diacyl-sn-glycerol + Choline phosphate (R01312, EC 3.1.4.3). Catalysed by phospholipase C: hlb (SACOL2003).
* 1,2-Diacyl-sn-glycerol <=> Phosphatidate. ATP + 1,2-Diacyl-sn-glycerol <=> ADP + Phosphatidate (R02240, EC 2.7.1.107). Catalysed by diacylglycerol kinase (ATP): SACOL1958.
* Phosphatidylethanolamine <=> 1,2-Diacyl-sn-glycerol. Phosphatidylethanolamine + H2O <=> 1,2-Diacyl-sn-glycerol + Ethanolamine phosphate (R02052, EC 3.1.4.3). Catalysed by phospholipase C: hlb.
* ADP <=> ATP. ATP + NDP <=> ADP + Nucleoside triphosphate (R00331, EC 2.7.4.6). Catalysed by nucleoside-diphosphate kinase: SACOL1509.
* L-Ornithine <=> L-Glutamate 5-semialdehyde. L-Ornithine + 2-Oxoglutarate <=> L-Glutamate 5-semialdehyde + L-Glutamate (R00667, EC 2.6.1.13). Catalysed by ornithine--oxo-acid transaminase: rocD1 (SACOL0170), rocD2 (SACOL0960).
* N-Acetyl-L-glutamate 5-semialdehyde <=> N-Acetyl-L-glutamate 5-phosphate. N-Acetyl-L-glutamate 5-semialdehyde + Orthophosphate + NADP+ <=> N-Acetyl-L-glutamate 5-phosphate + NADPH + H+ (R03443, EC 1.2.1.38). Catalysed by N-acetyl-gamma-glutamyl-phosphate reductase: argC1 (SACOL0169).
* sn-Glycerol 3-phosphate <=> Glycerone phosphate. sn-Glycerol 3-phosphate + NAD+ <=> Glycerone phosphate + NADH + H+ (R00842, EC 1.1.1.94). Catalysed by glycerol-3-phosphate dehydrogenase (NAD(P)+): gpsA (SACOL1514).
* sn-Glycerol 3-phosphate <=> Glycerone phosphate. sn-Glycerol 3-phosphate + NADP+ <=> Glycerone phosphate + NADPH + H+ (R00844, EC 1.1.1.94). Catalysed by glycerol-3-phosphate dehydrogenase (NAD(P)+): gpsA.
* sn-Glycerol 3-phosphate <=> Glycerone phosphate. sn-Glycerol 3-phosphate + FAD <=> Glycerone phosphate + FADH2 (R00848, EC 1.1.5.3). Catalysed by glycerol-3-phosphate dehydrogenase: glpD (SACOL1321).
* sn-Glycerol 3-phosphate <=> 1-Acyl-sn-glycerol 3-phosphate. Acyl phosphate + sn-Glycerol 3-phosphate <=> 1-Acyl-sn-glycerol 3-phosphate + Orthophosphate (R12241, EC 2.3.1.275). Catalysed by acyl phosphate:glycerol-3-phosphate acyltransferase: SACOL1388.
* D-Ribulose 5-phosphate <=> D-Xylulose 5-phosphate (R01529, EC 5.1.3.1). Catalysed by ribulose-phosphate 3-epimerase: rpe (SACOL1235).
* 2-Polyprenyl-6-methoxy-1,4-benzoquinone <=> 2-Polyprenyl-3-methyl-6-methoxy-1,4-benzoquinone. 2-Polyprenyl-6-methoxy-1,4-benzoquinone + S-Adenosyl-L-methionine <=> 2-Polyprenyl-3-methyl-6-methoxy-1,4-benzoquinone + S-Adenosyl-L-homocysteine (R08774). Catalysed by demethylmenaquinone methyltransferase / 2-methoxy-6-polyprenyl-1,4-benzoquinol methylase: SACOL1511.
* D-Fructose 6-phosphate <=> D-Fructose 1,6-bisphosphate. ATP + D-Fructose 6-phosphate <=> ADP + D-Fructose 1,6-bisphosphate (R00756, EC 2.7.1.11). Catalysed by 6-phosphofructokinase 1: pfkA (SACOL1746).
* D-Fructose 1,6-bisphosphate <=> Glycerone phosphate + D-Glyceraldehyde 3-phosphate (R01068, EC 4.1.2.13). Catalysed by fructose-bisphosphate aldolase, class I: fdaB (SACOL2622); fructose-bisphosphate aldolase, class II: fbaA (SACOL2117).
* D-Glyceraldehyde 3-phosphate <=> Glycerone phosphate (R01015, EC 5.3.1.1). Catalysed by triosephosphate isomerase (TIM): tpiA (SACOL0840).
* D-Glyceraldehyde 3-phosphate <=> 3-Phospho-D-glyceroyl phosphate. D-Glyceraldehyde 3-phosphate + Orthophosphate + NAD+ <=> 3-Phospho-D-glyceroyl phosphate + NADH + H+ (R01061, EC 1.2.1.12, 1.2.1.59). Catalysed by glyceraldehyde 3-phosphate dehydrogenase (phosphorylating): gapA1 (SACOL0838); glyceraldehyde-3-phosphate dehydrogenase (NAD(P)+) (phosphorylating): gapA2 (SACOL1734).
* D-Glyceraldehyde 3-phosphate <=> 3-Phospho-D-glyceroyl phosphate. D-Glyceraldehyde 3-phosphate + Orthophosphate + NADP+ <=> 3-Phospho-D-glyceroyl phosphate + NADPH + H+ (R01063, EC 1.2.1.59). Catalysed by glyceraldehyde-3-phosphate dehydrogenase (NAD(P)+) (phosphorylating): gapA2.
* D-Glyceraldehyde 3-phosphate + D-Fructose 6-phosphate <=> D-Erythrose 4-phosphate + D-Xylulose 5-phosphate. D-Fructose 6-phosphate + D-Glyceraldehyde 3-phosphate <=> D-Erythrose 4-phosphate + D-Xylulose 5-phosphate (R01067, EC 2.2.1.1). Catalysed by transketolase: tkt (SACOL1377).
* D-Glyceraldehyde 3-phosphate + Sedoheptulose 7-phosphate <=> D-Xylulose 5-phosphate + D-Ribose 5-phosphate. Sedoheptulose 7-phosphate + D-Glyceraldehyde 3-phosphate <=> D-Ribose 5-phosphate + D-Xylulose 5-phosphate (R01641, EC 2.2.1.1). Catalysed by transketolase: tkt.
* D-Ribose 5-phosphate <=> 5-Phospho-alpha-D-ribose 1-diphosphate. ATP + D-Ribose 5-phosphate <=> AMP + 5-Phospho-alpha-D-ribose 1-diphosphate (R01049, EC 2.7.6.1). Catalysed by ribose-phosphate pyrophosphokinase: prsA (SACOL0544).
* D-Ribose 5-phosphate <=> D-Ribulose 5-phosphate (R01056, EC 5.3.1.6). Catalysed by ribose 5-phosphate isomerase A: rpiA (SACOL2329).
* D-Glyceraldehyde 3-phosphate + Sedoheptulose 7-phosphate <=> D-Erythrose 4-phosphate + D-Fructose 6-phosphate. Sedoheptulose 7-phosphate + D-Glyceraldehyde 3-phosphate <=> D-Erythrose 4-phosphate + D-Fructose 6-phosphate (R08575, EC 2.2.1.2). Catalysed by transaldolase: tal (SACOL1831).
* D-Fructose 6-phosphate <=> D-Fructose 1,6-bisphosphate. D-Fructose 1,6-bisphosphate + H2O <=> D-Fructose 6-phosphate + Orthophosphate (R00762, EC 3.1.3.11). Catalysed by fructose-1,6-bisphosphatase III: SACOL2527.
* 2-Oxoadipate <=> Glutaryl-CoA. 2-Oxoadipate + CoA + NAD+ <=> Glutaryl-CoA + CO2 + NADH + H+ (R01933, EC 1.2.1.-). Catalysed by dihydrolipoyl dehydrogenase: pdhD, lpdA; 2-oxoglutarate dehydrogenase E2 component (dihydrolipoamide succinyltransferase): sucB.
* Glutaryl-CoA <=> Crotonoyl-CoA. Glutaryl-CoA + Electron-transferring flavoprotein <=> Crotonoyl-CoA + Reduced electron-transferring flavoprotein + CO2 (R02488, EC 1.3.8.6). Catalysed by glutaryl-CoA dehydrogenase: SACOL0213.
* Indole <=> L-Tryptophan. L-Serine + Indole <=> L-Tryptophan + H2O (R00674, EC 4.2.1.20). Catalysed by tryptophan synthase alpha chain: trpA; tryptophan synthase beta chain: trpB.
* 2,3,4,5-Tetrahydrodipicolinate <=> N-Acetyl-L-2-amino-6-oxopimelate. 2,3,4,5-Tetrahydrodipicolinate + Acetyl-CoA + H2O <=> N-Acetyl-L-2-amino-6-oxopimelate + CoA (R04364, EC 2.3.1.89). Catalysed by tetrahydrodipicolinate N-acetyltransferase: dapD (SACOL1432).
* L-Arginine <=> Urea + L-Ornithine. L-Arginine + H2O <=> L-Ornithine + Urea (R00551, EC 3.5.3.1). Catalysed by arginase: rocF (SACOL2154).
* L-Arginine <=> L-Citrulline. L-Arginine + H2O <=> L-Citrulline + Ammonia (R00552, EC 3.5.3.6). Catalysed by arginine deiminase: arcA (SACOL2657).
* Prephenate <=> 3-(4-Hydroxyphenyl)pyruvate. Prephenate + NAD+ <=> 3-(4-Hydroxyphenyl)pyruvate + CO2 + NADH + H+ (R01728, EC 1.3.1.12). Catalysed by prephenate dehydrogenase: tyrA (SACOL1401).
* Isocitrate <=> Oxalosuccinate. Isocitrate + NADP+ <=> Oxalosuccinate + NADPH + H+ (R01899, EC 1.1.1.42). Catalysed by isocitrate dehydrogenase: icd (SACOL1741).
* Oxalosuccinate <=> 2-Oxoglutarate. Oxalosuccinate <=> 2-Oxoglutarate + CO2 (R00268, EC 1.1.1.42). Catalysed by isocitrate dehydrogenase: icd.
* (S)-Malate <=> Oxaloacetate. (S)-Malate + Quinone <=> Oxaloacetate + Hydroquinone (R00361, EC 1.1.5.4). Catalysed by malate dehydrogenase (quinone): mqo1 (SACOL2362), mqo2 (SACOL2623).
* (S)-Malate <=> Fumarate. (S)-Malate <=> Fumarate + H2O (R01082, EC 4.2.1.2). Catalysed by fumarate hydratase, class II: fumC (SACOL1908).
* D-Glucose 1-phosphate <=> alpha-D-Glucose 6-phosphate (R00959, EC 5.4.2.2). Catalysed by phosphoglucomutase: SACOL2501.
* alpha-D-Glucose 6-phosphate <=> beta-D-Glucose 6-phosphate (R02739, EC 5.3.1.9). Catalysed by glucose-6-phosphate isomerase: pgi (SACOL0966).
* beta-D-Glucose 6-phosphate <=> D-Glucono-1,5-lactone 6-phosphate. beta-D-Glucose 6-phosphate + NADP+ <=> D-Glucono-1,5-lactone 6-phosphate + NADPH + H+ (R02736, EC 1.1.1.363, 1.1.1.49). Catalysed by glucose-6-phosphate 1-dehydrogenase: zwf (SACOL1549).
* D-Glucono-1,5-lactone 6-phosphate <=> 6-Phospho-D-gluconate. D-Glucono-1,5-lactone 6-phosphate + H2O <=> 6-Phospho-D-gluconate (R02035, EC 3.1.1.31). Catalysed by 6-phosphogluconolactonase: SACOL1985.
* 6-Phospho-D-gluconate <=> D-Ribulose 5-phosphate. 6-Phospho-D-gluconate + NADP+ <=> D-Ribulose 5-phosphate + CO2 + NADPH + H+ (R01528, EC 1.1.1.44). Catalysed by 6-phosphogluconate dehydrogenase: gnd (SACOL1554).
* 6-Phospho-D-gluconate <=> D-Ribulose 5-phosphate. 6-Phospho-D-gluconate + NAD+ <=> D-Ribulose 5-phosphate + CO2 + NADH + H+ (R10221, EC 1.1.1.343). Catalysed by 6-phosphogluconate dehydrogenase: gnd.
* beta-D-Glucose 6-phosphate <=> D-Glucono-1,5-lactone 6-phosphate. beta-D-Glucose 6-phosphate + NAD+ <=> D-Glucono-1,5-lactone 6-phosphate + NADH + H+ (R10907, EC 1.1.1.363). Catalysed by glucose-6-phosphate 1-dehydrogenase: zwf.
* alpha-D-Glucose 6-phosphate <=> beta-D-Fructose 6-phosphate (R02740, EC 5.3.1.9). Catalysed by glucose-6-phosphate isomerase: pgi.
* alpha-D-Glucose 6-phosphate <=> D-Fructose 6-phosphate (R13199, EC 5.3.1.9). Catalysed by glucose-6-phosphate isomerase: pgi.
* D-Glucose 1-phosphate <=> D-Glucose 6-phosphate (R08639, EC 5.4.2.2). Catalysed by phosphoglucomutase: SACOL2501.
* D-Glucose 6-phosphate <=> D-Glucose. ATP + D-Glucose <=> ADP + D-Glucose 6-phosphate (R00299, EC 2.7.1.2). Catalysed by glucokinase: glk (SACOL1604).
* D-Gluconic acid <=> 6-Phospho-D-gluconate. ATP + D-Gluconic acid <=> ADP + 6-Phospho-D-gluconate (R01737, EC 2.7.1.12). Catalysed by gluconokinase: gntK (SACOL2515).
* D-Glucose 6-phosphate <=> D-Fructose 6-phosphate (R00771, EC 5.3.1.9). Catalysed by glucose-6-phosphate isomerase: pgi.
* 1D-myo-Inositol 3-phosphate <=> myo-Inositol. 1D-myo-Inositol 3-phosphate + H2O <=> myo-Inositol + Orthophosphate (R01187, EC 3.1.3.25). Catalysed by myo-inositol-1(or 4)-monophosphatase: SACOL1116, SACOL2303.
* L-Homoserine <=> O-Succinyl-L-homoserine. Succinyl-CoA + L-Homoserine <=> CoA + O-Succinyl-L-homoserine (R01777, EC 2.3.1.46). Catalysed by homoserine O-acetyltransferase/O-succinyltransferase: SACOL0012.
* O-Succinyl-L-homoserine <=> Succinate + L-Cystathionine. O-Succinyl-L-homoserine + L-Cysteine <=> L-Cystathionine + Succinate (R03260, EC 2.5.1.48). Catalysed by cystathionine gamma-synthase: SACOL0431.
* Succinate <=> Succinyl-CoA. ATP + Succinate + CoA <=> ADP + Orthophosphate + Succinyl-CoA (R00405, EC 6.2.1.5). Catalysed by succinyl-CoA synthetase alpha subunit: sucD (SACOL1263); succinyl-CoA synthetase beta subunit: sucC (SACOL1262).
* Succinate <=> Fumarate. Quinone + Succinate <=> Hydroquinone + Fumarate (R02164, EC 1.3.5.1). Catalysed by succinate dehydrogenase flavoprotein subunit: sdhA (SACOL1159); succinate dehydrogenase iron-sulfur subunit: sdhB (SACOL1160); succinate dehydrogenase cytochrome b subunit: sdhC (SACOL1158).
* L-Threonine <=> Glycine. L-Threonine <=> Glycine + Acetaldehyde (R00751, EC 4.1.2.48). Catalysed by threonine aldolase: SACOL1349.
* L-Threonine <=> 2-Oxobutanoate. L-Threonine <=> 2-Oxobutanoate + Ammonia (R00996, EC 4.3.1.19). Catalysed by threonine dehydratase: ilvA1, ilvA2.
* Penicillin <=> 6-Aminopenicillanate. Penicillin + H2O <=> Carboxylate + 6-Aminopenicillanate (R02170, EC 3.5.1.11). Catalysed by penicillin V amidase: SACOL0262.
* Fe-coproporphyrin III <=> Coproporphyrin III. Fe-coproporphyrin III + 2 H+ <=> Coproporphyrin III + Fe2+ (R11329, EC 4.99.1.9). Catalysed by protoporphyrin/coproporphyrin ferrochelatase: hemH.
* Aminofructose 6-phosphate <=> Iminoerythrose 4-phosphate. Aminofructose 6-phosphate + D-Ribose 5-phosphate <=> Iminoerythrose 4-phosphate + Sedoheptulose 7-phosphate (R06590, EC 2.2.1.1). Catalysed by transketolase: tkt.
* 4,4'-Diaponeurosporene <=> 4,4'-Diaponeurosporenic acid. 4,4'-Diaponeurosporene + 3 Reduced acceptor + 3 Oxygen <=> 4,4'-Diaponeurosporenic acid + 3 Acceptor + 4 H2O (R07654). Catalysed by diapolycopene oxygenase: SACOL2579.
* 4,4'-Diaponeurosporene <=> 4,4'-Diapolycopene. 4,4'-Diaponeurosporene + FAD <=> 4,4'-Diapolycopene + FADH2 (R09746, EC 1.3.8.2). Catalysed by 4,4'-diapophytoene desaturase: crtN.
* 4,4'-Diapolycopene <=> 4,4'-Diapolycopenedial. 4,4'-Diapolycopene + 4 Reduced acceptor + 4 Oxygen <=> 4,4'-Diapolycopenedial + 4 Acceptor + 6 H2O (R09671, EC 1.14.99.44). Catalysed by diapolycopene oxygenase: SACOL2579.
* 4,4'-Diapolycopenedial <=> 4,4'-Diapolycopene-4,4'-dioate. 4,4'-Diapolycopenedial + 2 H2O + 2 Acceptor <=> 4,4'-Diapolycopene-4,4'-dioate + 2 Reduced acceptor (R11914, EC 1.2.99.10). Catalysed by 4,4'-diapolycopenoate synthase / 4,4'-diaponeurosporenal dehydrogenase: aldA2.
* AMP <=> ADP. ATP + AMP <=> 2 ADP (R00127, EC 2.7.4.3). Catalysed by adenylate kinase: adk (SACOL2218).
* IMP <=> 1-(5'-Phosphoribosyl)-5-formamido-4-imidazolecarboxamide. IMP + H2O <=> 1-(5'-Phosphoribosyl)-5-formamido-4-imidazolecarboxamide (R01127, EC 3.5.4.10). Catalysed by phosphoribosylaminoimidazolecarboxamide formyltransferase / IMP cyclohydrolase: purH (SACOL1082).
* IMP <=> Xanthosine 5'-phosphate. IMP + NAD+ + H2O <=> Xanthosine 5'-phosphate + NADH + H+ (R01130, EC 1.1.1.205). Catalysed by IMP dehydrogenase: guaB (SACOL0460).
* Xanthosine 5'-phosphate <=> Xanthine. Xanthosine 5'-phosphate + Diphosphate <=> Xanthine + 5-Phospho-alpha-D-ribose 1-diphosphate (R02142, EC 2.4.2.22, 2.4.2.8). Catalysed by hypoxanthine phosphoribosyltransferase: hpt (SACOL0554); xanthine phosphoribosyltransferase: xpt (SACOL0458).
* Xanthosine <=> Xanthine. Xanthosine + Orthophosphate <=> Xanthine + alpha-D-Ribose 1-phosphate (R02297, EC 2.4.2.1). Catalysed by purine-nucleoside phosphorylase: deoD1 (SACOL0121), deoD2 (SACOL2130).
* L-Asparagine <=> L-Aspartate. L-Asparagine + H2O <=> L-Aspartate + Ammonia (R00485, EC 3.5.1.1). Catalysed by L-asparaginase: ansA (SACOL1519).
* (S)-Lactate <=> Pyruvate. (S)-Lactate + NAD+ <=> Pyruvate + NADH + H+ (R00703, EC 1.1.1.27). Catalysed by L-lactate dehydrogenase: ldh1 (SACOL0222), ldh2 (SACOL2618).
* Ethanol <=> Acetaldehyde. Ethanol + NAD+ <=> Acetaldehyde + NADH + H+ (R00754, EC 1.1.1.1). Catalysed by acetaldehyde dehydrogenase / alcohol dehydrogenase: SACOL0135; alcohol dehydrogenase, propanol-preferring: SACOL0660.
* 5-Phosphoribosylamine <=> 5-Phospho-alpha-D-ribose 1-diphosphate. 5-Phosphoribosylamine + Diphosphate + L-Glutamate <=> L-Glutamine + 5-Phospho-alpha-D-ribose 1-diphosphate + H2O (R01072, EC 2.4.2.14). Catalysed by amidophosphoribosyltransferase: purF (SACOL1079).
* L-Leucine <=> 4-Methyl-2-oxopentanoate. L-Leucine + 2-Oxoglutarate <=> 4-Methyl-2-oxopentanoate + L-Glutamate (R01090, EC 2.6.1.42). Catalysed by branched-chain amino acid aminotransferase: ilvE.
* alpha-D-Glucose <=> beta-D-Glucose (R01602, EC 5.1.3.3). Catalysed by aldose 1-epimerase: galM (SACOL2332).
* beta-D-Glucose <=> beta-D-Glucose 6-phosphate. ATP + beta-D-Glucose <=> ADP + beta-D-Glucose 6-phosphate (R01600, EC 2.7.1.2). Catalysed by glucokinase: glk.
* Apo-[acyl-carrier protein] <=> Acyl-carrier protein. CoA + Apo-[acyl-carrier protein] <=> Adenosine 3',5'-bisphosphate + Acyl-carrier protein (R01625, EC 2.7.8.7). Catalysed by holo-[acyl-carrier protein] synthase: acpS (SACOL2061).
* alpha-D-Glucose <=> alpha-D-Glucose 6-phosphate. ATP + alpha-D-Glucose <=> ADP + alpha-D-Glucose 6-phosphate (R01786, EC 2.7.1.2). Catalysed by glucokinase: glk.
* (R,R)-Butane-2,3-diol <=> (R)-Acetoin. (R,R)-Butane-2,3-diol + NAD+ <=> (R)-Acetoin + NADH + H+ (R02946, EC 1.1.1.4). Catalysed by meso-butanediol dehydrogenase / (S,S)-butanediol dehydrogenase / diacetyl reductase: SACOL0111.
* Links (S)-2-Methylbutanoyl-CoA and CoA. (S)-2-Methylbutanoyl-CoA + Enzyme N6-(dihydrolipoyl)lysine <=> CoA + [Dihydrolipoyllysine-residue (2-methylpropanoyl)transferase] S-(2-methylbutanoyl)dihydrolipoyllysine (R03174, EC 2.3.1.168). Catalysed by 2-oxoisovalerate dehydrogenase E2 component (dihydrolipoyl transacylase): SACOL1560.
* (S,S)-Butane-2,3-diol <=> (S)-Acetoin. (S,S)-Butane-2,3-diol + NAD+ <=> (S)-Acetoin + NADH + H+ (R03707, EC 1.1.1.76). Catalysed by meso-butanediol dehydrogenase / (S,S)-butanediol dehydrogenase / diacetyl reductase: SACOL0111.
* 5-Phosphoribosylamine <=> 5'-Phosphoribosylglycinamide. ATP + 5-Phosphoribosylamine + Glycine <=> ADP + Orthophosphate + 5'-Phosphoribosylglycinamide (R04144, EC 6.3.4.13). Catalysed by phosphoribosylamine---glycine ligase: purD (SACOL1083).
* 5'-Phosphoribosylglycinamide <=> 5'-Phosphoribosyl-N-formylglycinamide. 10-Formyltetrahydrofolate + 5'-Phosphoribosylglycinamide <=> Tetrahydrofolate + 5'-Phosphoribosyl-N-formylglycinamide (R04325, EC 2.1.2.2). Catalysed by phosphoribosylglycinamide formyltransferase 1: purN (SACOL1081).
* 5'-Phosphoribosyl-N-formylglycinamide <=> 2-(Formamido)-N1-(5'-phosphoribosyl)acetamidine. ATP + 5'-Phosphoribosyl-N-formylglycinamide + L-Glutamine + H2O <=> ADP + Orthophosphate + 2-(Formamido)-N1-(5'-phosphoribosyl)acetamidine + L-Glutamate (R04463, EC 6.3.5.3). Catalysed by phosphoribosylformylglycinamidine synthase subunit PurS: purS (SACOL1076); phosphoribosylformylglycinamidine synthase subunit PurQ / glutaminase: purQ; phosphoribosylformylglycinamidine synthase subunit PurL: purL (SACOL1078).
* 2-(Formamido)-N1-(5'-phosphoribosyl)acetamidine <=> Aminoimidazole ribotide. ATP + 2-(Formamido)-N1-(5'-phosphoribosyl)acetamidine <=> ADP + Orthophosphate + Aminoimidazole ribotide (R04208, EC 6.3.3.1). Catalysed by phosphoribosylformylglycinamidine cyclo-ligase: purM (SACOL1080).
* Aminoimidazole ribotide <=> 5-Carboxyamino-1-(5-phospho-D-ribosyl)imidazole. ATP + Aminoimidazole ribotide + HCO3- <=> ADP + Orthophosphate + 5-Carboxyamino-1-(5-phospho-D-ribosyl)imidazole (R07404, EC 6.3.4.18). Catalysed by 5-(carboxyamino)imidazole ribonucleotide synthase: purK (SACOL1074).
* 5-Carboxyamino-1-(5-phospho-D-ribosyl)imidazole <=> 1-(5-Phospho-D-ribosyl)-5-amino-4-imidazolecarboxylate (R07405, EC 5.4.99.18). Catalysed by 5-(carboxyamino)imidazole ribonucleotide mutase: purE (SACOL1073).
* 1-(5-Phospho-D-ribosyl)-5-amino-4-imidazolecarboxylate <=> 1-(5'-Phosphoribosyl)-5-amino-4-(N-succinocarboxamide)-imidazole. ATP + 1-(5-Phospho-D-ribosyl)-5-amino-4-imidazolecarboxylate + L-Aspartate <=> ADP + Orthophosphate + 1-(5'-Phosphoribosyl)-5-amino-4-(N-succinocarboxamide)-imidazole (R04591, EC 6.3.2.6). Catalysed by phosphoribosylaminoimidazole-succinocarboxamide synthase: purC (SACOL1075).
* 1-(5'-Phosphoribosyl)-5-amino-4-(N-succinocarboxamide)-imidazole <=> 1-(5'-Phosphoribosyl)-5-amino-4-imidazolecarboxamide. 1-(5'-Phosphoribosyl)-5-amino-4-(N-succinocarboxamide)-imidazole <=> Fumarate + 1-(5'-Phosphoribosyl)-5-amino-4-imidazolecarboxamide (R04559, EC 4.3.2.2). Catalysed by adenylosuccinate lyase: purB (SACOL1969).
* 1-(5'-Phosphoribosyl)-5-amino-4-imidazolecarboxamide <=> 1-(5'-Phosphoribosyl)-5-formamido-4-imidazolecarboxamide. 10-Formyltetrahydrofolate + 1-(5'-Phosphoribosyl)-5-amino-4-imidazolecarboxamide <=> Tetrahydrofolate + 1-(5'-Phosphoribosyl)-5-formamido-4-imidazolecarboxamide (R04560, EC 2.1.2.3). Catalysed by phosphoribosylaminoimidazolecarboxamide formyltransferase / IMP cyclohydrolase: purH.
* N6-Acetyl-LL-2,6-diaminoheptanedioate <=> N-Acetyl-L-2-amino-6-oxopimelate. N6-Acetyl-LL-2,6-diaminoheptanedioate + 2-Oxoglutarate <=> N-Acetyl-L-2-amino-6-oxopimelate + L-Glutamate (R04467, EC 2.6.1.-). Catalysed by aminotransferase: SACOL1058.
* 2-Octaprenyl-6-methoxy-1,4-benzoquinone <=> 2-Octaprenyl-3-methyl-6-methoxy-1,4-benzoquinone. 2-Octaprenyl-6-methoxy-1,4-benzoquinone + S-Adenosyl-L-methionine <=> 2-Octaprenyl-3-methyl-6-methoxy-1,4-benzoquinone + S-Adenosyl-L-homocysteine (R04990). Catalysed by demethylmenaquinone methyltransferase / 2-methoxy-6-polyprenyl-1,4-benzoquinol methylase: SACOL1511.
* meso-2,3-Butanediol <=> (R)-Acetoin. meso-2,3-Butanediol + NAD+ <=> (R)-Acetoin + NADH + H+ (R10505, EC 1.1.1.-). Catalysed by meso-butanediol dehydrogenase / (S,S)-butanediol dehydrogenase / diacetyl reductase: SACOL0111.
* UDP-glucose <=> D-Glucose 1-phosphate. UTP + D-Glucose 1-phosphate <=> Diphosphate + UDP-glucose (R00289, EC 2.7.7.9). Catalysed by UTP--glucose-1-phosphate uridylyltransferase: galU (SACOL2508).
* D-Fructose <=> D-Fructose 6-phosphate. ATP + D-Fructose <=> ADP + D-Fructose 6-phosphate (R00760, EC 2.7.1.4). Catalysed by fructokinase: SACOL2028.
* Sucrose <=> D-Fructose. Sucrose + H2O <=> D-Fructose + D-Glucose (R00801, EC 3.2.1.20, 3.2.1.26). Catalysed by alpha-glucosidase: malA (SACOL1551); beta-fructofuranosidase: cscA (SACOL2029).
* (S)-3-Methyl-2-oxopentanoic acid + Enzyme N6-(lipoyl)lysine <=> [Dihydrolipoyllysine-residue (2-methylpropanoyl)transferase] S-(2-methylbutanoyl)dihydrolipoyllysine + CO2 (R04225, EC 1.2.4.4). Catalysed by 2-oxoisovalerate dehydrogenase E1 component subunit alpha: SACOL1562; 2-oxoisovalerate dehydrogenase E1 component subunit beta: SACOL1561.
* Enzyme N6-(dihydrolipoyl)lysine + NAD+ <=> Enzyme N6-(lipoyl)lysine + NADH + H+ (R07618, EC 1.8.1.4). Catalysed by dihydrolipoyl dehydrogenase: pdhD, lpdA.
* Sinigrin-6-phosphate + H2O <=> Allyl isothiocyanate + Sulfate + D-Glucose 6-phosphate (R13792, EC 3.2.1.86). Catalysed by 6-phospho-beta-glucosidase: bglA (SACOL0251).

[Other genes on the map]
* SACOL1976: nitric-oxide synthase, oxygenase subunit [K00491; EC 1.14.14.47]
* plsX (SACOL1243): fatty acid/phospholipid synthesis protein PlsX [K03621; EC 2.3.1.274]

The pathway described above: Biosynthesis of secondary metabolites - Staphylococcus aureus subsp. aureus COL (MRSA)
KEGG pathway sac01110

[Modules complete in this genome]
* Valine/isoleucine biosynthesis, pyruvate => valine / 2-oxobutanoate => isoleucine (M00019)
* Cysteine biosynthesis, serine => cysteine (M00021)
* Shikimate pathway, phosphoenolpyruvate + erythrose-4P => chorismate (M00022)
* Tryptophan biosynthesis, chorismate => tryptophan (M00023)
* Riboflavin biosynthesis, plants and bacteria, GTP => riboflavin/FMN/FAD (M00125)
* C10-C20 isoprenoid biosynthesis, bacteria (M00364)
* Menaquinone biosynthesis, chorismate (+ polyprenyl-PP) => menaquinol (M00116)
* Pantothenate biosynthesis, valine/L-aspartate => pantothenate (M00119)
* Threonine biosynthesis, aspartate => homoserine => threonine (M00018)
* Leucine biosynthesis, 2-oxoisovalerate => 2-oxoisocaproate (M00432)
* Staphyloferrin B biosynthesis, L-serine => staphyloferrin B (M00875)
* Staphyloferrin A biosynthesis, L-ornithine => staphyloferrin A (M00876)
* Staphyloxanthin biosynthesis, bacteria, farnesyl-PP => staphyloxanthin (M01038)
